One subsystem of MCF-7 (SysBioChalmers/EnzymeConstrained_humanModels), a genome-scale metabolic model of Homo sapiens: 11 reactions and 28 genes.

- histidine -> pmet_HMR_4428 in the cytosol. (arm), encoded by DDC or HDC.
- histidine [cytosol] + 1.08932e-06 prot_P42357 [extracellular] -> NH3 [cytosol] + urocanate [cytosol]. (No1), encoded by HAL.
- GSH + urocanate -> pmet_HMR_5337 in the cytosol. (arm), encoded by COX10 or ARID4B or DHDDS or UBIAD1 or TYW2.
- 2 H+ + H2O + S-[2-carboxy-1-(1H-imidazol-4-yl)ethyl]glutathione -> pmet_HMR_5336 in the cytosol. (arm), encoded by SIRT2 or SIRT6 or ACER3 or SIRT1 or SIRT5 or OARD1 or MACROD1 or NAAA or SIRT3 or NTAQ1 or NTAN1 or MACROD2 or SIRT7.
- acetyl-CoA + S-[2-carboxy-1-(1H-imidazol-4-yl)ethyl]-L-cysteine -> pmet_HMR_5338 in the cytosol. (arm), encoded by ELOVL5 or ELOVL1 or ELOVL4 or ELOVL7 or ELOVL6 or ELOVL2.
- H2O + N-acetyl-S-[2-carboxy-1-(1H-imidazol-4-yl)ethyl]-L-cysteine -> pmet_HMR_5339 in the cytosol. (arm), encoded by SIRT2 or SIRT6 or ACER3 or SIRT1 or SIRT5 or OARD1 or MACROD1 or NAAA or SIRT3 or NTAQ1 or NTAN1 or MACROD2 or SIRT7.
- S-[2-carboxy-1-(1H-imidazol-4-yl)ethyl]glutathione -> pmet_HMR_5337_REV in the cytosol. (reversible) (arm), encoded by COX10 or ARID4B or DHDDS or UBIAD1 or TYW2.
- acetate + S-[2-carboxy-1-(1H-imidazol-4-yl)ethyl]-L-cysteine -> pmet_HMR_5339_REV in the cytosol. (reversible) (arm), encoded by SIRT2 or SIRT6 or ACER3 or SIRT1 or SIRT5 or OARD1 or MACROD1 or NAAA or SIRT3 or NTAQ1 or NTAN1 or MACROD2 or SIRT7.
- 5-formiminotetrahydrofolate [cytosol] + glutamate [cytosol] + 0.0143926 prot_O95954 [extracellular] -> N-formimino-L-glutamate [cytosol] + THF [cytosol]. (No1), encoded by FTCD.
- N-formimino-L-glutamate [cytosol] + THF [cytosol] + 0.0143926 prot_O95954 [extracellular] -> 5-formiminotetrahydrofolate [cytosol] + glutamate [cytosol]. (reversible) (No1), encoded by FTCD.
- glutamate + glycine + S-[2-carboxy-1-(1H-imidazol-4-yl)ethyl]-L-cysteine -> pmet_HMR_5336_REV in the cytosol. (reversible) (arm), encoded by SIRT2 or SIRT6 or ACER3 or SIRT1 or SIRT5 or OARD1 or MACROD1 or NAAA or SIRT3 or NTAQ1 or NTAN1 or MACROD2 or SIRT7.

Genes: DDC, HDC, HAL, FTCD, SIRT2, SIRT6, ACER3, SIRT1, SIRT5, OARD1, MACROD1, NAAA, SIRT3, NTAQ1, NTAN1, MACROD2, SIRT7, COX10, ARID4B, DHDDS, UBIAD1, TYW2, ELOVL5, ELOVL1, ELOVL4, ELOVL7, ELOVL6, ELOVL2

Subsystem: Histidine metabolism